D-Alanine metabolism in Bacillus clausii (strain KSM-K16)
Subsystem of Path2Models BMID000000140784, a genome-scale metabolic model of Bacillus clausii (strain KSM-K16). It holds 3 reactions and 6 genes.
The model assigns no subsystems; reactions are grouped by the KEGG pathway of their KEGG reaction, so a group may be only a fragment of its pathway. Arrows are two-way because the pipeline did not curate directions.

- H(+) + D-alanyl-D-alanine + ADP + phosphate ⇌ 2 D-alanine zwitterion + ATP in the intracellular. D-alanine:D-alanine ligase (ADP-forming) (EC 6.3.2.4), encoded by ABC2907 or MetaCyc_GHMP_2989_MONOMER.
- pyruvate + D-glutamate ⇌ D-alanine zwitterion + 2-oxoglutarate in the intracellular. D-Alanine:2-oxoglutarate aminotransferase (EC 2.6.1.21), encoded by ABC2489 or MetaCyc_GHMP_2559_MONOMER.
- D-alanine zwitterion ⇌ L-alanine zwitterion in the intracellular. alanine racemase (EC 5.1.1.1), encoded by ABC0807 or MetaCyc_GHMP_837_MONOMER.